One subsystem of EMBL GEMs Mesorhizobium ciceri ca181, a genome-scale metabolic model of Mesorhizobium ciceri ca181: 11 reactions and 9 genes.
The model file names no subsystems; reactions are grouped by the subsystem or pathway that their identifiers have in BiGG, VMH, KEGG or MetaCyc, so a group may be only a fragment of its pathway.

- N2-Acetyl-L-ornithine + H2O -> Acetate + L Ornithine in the cytosol. Acetylornithine deacetylase (EC 3.5.1.14, 3.5.1.16), encoded by WP_029351845.1.
- Carbamoyl phosphate + L Ornithine <-> L-Citrulline + H+ + Phosphate in the cytosol. Ornithine carbamoyltransferase (EC 2.1.3.3), encoded by WP_029356835.1.
- L-Arginine + H2O -> Urea + L Ornithine in the cytosol. Arginase (EC 3.5.3.1), encoded by WP_029355035.1.
- (R)-2,3-Dihydroxy-3-methylpentanoate -> H2O + R 2 Oxo 3 methylpentanoate in the cytosol. Dihydroxy acid dehydratase  2 3 dihydroxy 3 methylpentanoate, encoded by WP_029356374.1.
- H2O + L-Isoleucine + Nicotinamide adenine dinucleotide <-> H+ + Nicotinamide adenine dinucleotide - reduced + Ammonium + R 2 Oxo 3 methylpentanoate in the cytosol. Isoleucine dehydrogenase (EC 1.4.1.20, 1.4.1.9), no gene assigned.
- Reduced glutathione + H2O <-> Cys-Gly + L-Glutamate in the extracellular space. Gamma glutamyltransferase (EC 3.4.19, 3.4.19.13), encoded by WP_029355021.1.
- D-erythro-1-(Imidazol-4-yl)glycerol 3-phosphate + H+ -> H2O + 3-(Imidazol-4-yl)-2-oxopropyl phosphate in the cytosol. Imidazoleglycerol phosphate dehydratase (EC 4.2.1.19), encoded by WP_029347418.1.
- L-Glutamate + 3-(Imidazol-4-yl)-2-oxopropyl phosphate -> 2-Oxoglutarate + H+ + L-Histidinol phosphate in the cytosol. Histidinol phosphate transaminase (EC 2.6.1.9), encoded by WP_029348621.1.
- L-Cysteine + H2O -> H+ + Hydrogen sulfide + Ammonium + Pyruvate in the cytosol. Tryptophanase  L cysteine (EC 4.4.1.1, 4.4.1.28, 4.4.1.8), encoded by WP_029351474.1.
- Reduced thioredoxin + L Methionine S oxide -> H2O + L-Methionine + Oxidized thioredoxin in the cytosol. L methionine S oxide reductase  trdrd (EC 1.8.4.13, 1.8.4.14), encoded by WP_029347879.1.
- Hydrogen peroxide + L-Methionine -> H2O + L Methionine S oxide in the cytosol. L methionine S oxide reductase  H2O2, encoded by WP_029347879.1.

Genes: WP_029351845.1, WP_029355035.1, WP_029356374.1, WP_029355021.1, WP_029348621.1, WP_029347418.1, WP_029347879.1, WP_029356835.1, WP_029351474.1

Subsystem: Amino acids and related molecules